Cardiolipin Biosynthesis CL(i-12:0/15:0/i-21:0/i-21:0) (SMP0311746)

Organism: Mus musculus
Category: Metabolite Pathway / Metabolic

Description:
Cardiolipin (CL) is an important component of the inner mitochondrial membrane where it constitutes about 20% of the total lipid composition. It is essential for the optimal function of numerous enzymes that are involved in mitochondrial energy metabolism (Wikipedia). Cardiolipin biosynthesis occurs mainly in the mitochondria, but there also exists an alternative synthesis route for CDP-diacylglycerol that takes place in the endoplasmic reticulum. This second route may supplement this pathway. All membrane-localized enzymes are coloured dark green in the image. First, dihydroxyacetone phosphate (or glycerone phosphate) from glycolysis is used by the cytosolic enzyme glycerol-3-phosphate dehydrogenase [NAD(+)] to synthesize sn-glycerol 3-phosphate. Second, the mitochondrial outer membrane enzyme glycerol-3-phosphate acyltransferase esterifies an acyl-group to the sn-1 position of sn-glycerol 3-phosphate to form 1-acyl-sn-glycerol 3-phosphate (lysophosphatidic acid or LPA). Third, the enzyme 1-acyl-sn-glycerol-3-phosphate acyltransferase converts LPA into phosphatidic acid (PA or 1,2-diacyl-sn-glycerol 3-phosphate) by esterifying an acyl-group to the sn-2 position of the glycerol backbone. PA is then transferred to the inner mitochondrial membrane to continue cardiolipin synthesis. Fourth, magnesium-dependent phosphatidate cytidylyltransferase catalyzes the conversion of PA into CDP-diacylglycerol. Fifth, CDP-diacylglycerol--glycerol-3-phosphate 3-phosphatidyltransferase synthesizes phosphatidylglycerophosphate (PGP). Sixth, phosphatidylglycerophosphatase and protein-tyrosine phosphatase dephosphorylates PGP to form phosphatidylglycerol (PG). Last, cardiolipin synthase catalyzes the synthesis of cardiolipin by transferring a phosphatidyl group from a second CDP-diacylglycerol to PG. It requires a divalent metal cation cofactor.

Reactions among these elements:
1. Dihydroxyacetone phosphate + NADH => Glycerol 3-phosphate + NAD; catalyst: Glycerol-3-phosphate dehydrogenase [NAD(+)], cytoplasmic (Gpd1)
2. Isododecanoyl-CoA + Glycerol 3-phosphate => Coenzyme A + LysoPA(i-12:0/0:0); catalyst: Glycerol-3-phosphate acyltransferase

Proteins:
Glycerol-3-phosphate dehydrogenase [NAD(+)], cytoplasmic (Gpd1, P13707); Glycerol-3-phosphate dehydrogenase [NAD(+)], cytoplasmic (Gpd1, Q5DTS5); 1-Acyl-sn-glycerol-3-phosphate acyltransferase epsilon (Agpat5, Q9D1E8); 1-acyl-sn-glycerol-3-phosphate acyltransferase epsilon (Agpat5, Q8CGN6); Phosphatidate cytidylyltransferase 2 (Cds2, Q99L43); Phosphatidate cytidylyltransferase 2 (Cds2, Q6NSU1); CDP-diacylglycerol--glycerol-3-phosphate 3-phosphatidyltransferase, mitochondrial (Pgs1, Q8BHF7); CDP-diacylglycerol--glycerol-3-phosphate 3-phosphatidyltransferase, mitochondrial (Pgs1, Q8R4R7); Phosphatidylglycerophosphatase and protein-tyrosine phosphatase 1 (Ptpmt1, Q66GT5); Phosphatidylglycerophosphatase and protein-tyrosine phosphatase 1 (Ptpmt1, Q9D622); Glycerol-3-phosphate acyltransferase; Cardiolipin synthase

Genes in the diagram:
Gpam, Crls1

Metabolites:
CDP-DG(i-21:0/i-21:0); Coenzyme A; Cytidine monophosphate; Cytidine triphosphate; Dihydroxyacetone phosphate; Glycerol 3-phosphate; Hydrogen Ion; Isododecanoyl-CoA; LysoPA(i-12:0/0:0); NAD; NADH; Pentadecanoyl-CoA; PG(16:0/16:0); Phosphate; Pyrophosphate; Water

References:
PMID 3027100, PMID 3755721, PMID 3015943, PMID 1721057, PMID 16682971, PMID 16141072